Pathway: DNA replication - Lacticaseibacillus rhamnosus Lc 705
KEGG pathway lrl03030
Organism: Lacticaseibacillus rhamnosus Lc 705 (Prokaryotes > Bacteria > Bacilli > Lacticaseibacillus)
Projected from a reference pathway through KEGG orthologs, so not all of it need apply to this organism.
Class: Genetic Information Processing > Replication and repair

## Genes
dnaQ (LC705_01021): DNA polymerase III epsilon subunit [K02342; EC 2.7.7.7]
dnaE (LC705_01387): DNA polymerase III, alpha subunit [K02337; EC 2.7.7.7]
dnaE (LC705_01388): DNA polymerase III alpha subunit [K02337; EC 2.7.7.7]
polC (LC705_01600): DNA polymerase III alpha subunit [K03763; EC 2.7.7.7]
dnaX (LC705_02254): DNA polymerase III gamma and tau subunits [K02343; EC 2.7.7.7]
holB (LC705_02247): DNA polymerase III, delta subunit [K02341; EC 2.7.7.7]
holA (LC705_01350): DNA polymerase III, delta subunit [K02340; EC 2.7.7.7]
dnaN (LC705_00002): DNA polymerase III, beta subunit [K02338; EC 2.7.7.7]
dnaB (LC705_00120): Replicative DNA helicase [K02314; EC 5.6.2.3]
dnaG (LC705_01527): DNA primase [K02316; EC 2.7.7.101]
ssb1 (LC705_00011): Single-stranded DNA-binding protein [K03111]
ssb2 (LC705_00013): Single-stranded DNA-binding protein [K03111]
ssb3 (LC705_00852): Single-stranded DNA-binding protein [K03111]
rnhA (LC705_01483): Ribonuclease HI [K03469; EC 3.1.26.4]
rnhA (LC705_02642): Ribonuclease HI [K03469; EC 3.1.26.4]
rnhB (LC705_01427): Ribonuclease HII [K03470; EC 3.1.26.4]
ligA (LC705_01095): NAD-dependent DNA ligase [K01972; EC 6.5.1.2]
